Pathway: Bacterial secretion system - Corynebacterium ulcerans BR-AD22
KEGG pathway cul03070
Organism: Corynebacterium ulcerans BR-AD22 (Prokaryotes > Bacteria > Actinomycetota > Corynebacterium)
Derived from the reference map by orthology, which does not show that the pathway is active here.
Class: Environmental Information Processing > Membrane transport

Gram-negative bacteria secrete a wide range of proteins whose functions include biogenesis of organelles, such as pilli and flagella, nutrient acquisition, virulence, and efflux of drugs and other toxins. Six distinct secretion systems have been shown to mediate protein export through the inner and outer membranes of Gram-negative bacteria. These pathways are highly conserved throughout the Gram-negative bacterial species. In Gram-positive bacteria, secreted proteins are commonly translocated across the single membrane by the Sec pathway or the two-arginine (Tat) pathway.

## Genes
- CULC22_01283: protein-export membrane protein [K03072]
- secF (CULC22_01282): protein-export membrane protein [K03074]
- secE (CULC22_00354): preprotein translocase subunit [K03073]
- secG (CULC22_01218): protein-export membrane protein [K03075]
- secY (CULC22_00434): preprotein translocase subunit [K03076]
- secN (CULC22_01284): preprotein translocase subunit [K03210]
- CULC22_02247: putative membrane protein [K03217]
- CULC22_02351: putative membrane protein [K03217]
- secA1 (CULC22_00578): preprotein translocase subunit [K03070; EC 7.4.2.8]
- secA2 (CULC22_01064): preprotein translocase subunit [K03070; EC 7.4.2.8]
- ftsY (CULC22_01448): signal recognition particle receptor [K03110]
- srp (CULC22_01445): signal recognition particle protein [K03106; EC 3.6.5.4]
- tatA (CULC22_01105): Sec-independent protein translocase protein [K03116]
- tatB (CULC22_00854): Sec-independent protein translocase protein [K03117]
- tatC (CULC22_01104): Sec-independent protein translocase protein [K03118]
